Starch and sucrose metabolism in Marinomonas mediterranea (strain ATCC 700492 / JCM 21426 / NBRC 103028 / MMB-1)
Subsystem of Path2Models BMID000000140467, a genome-scale metabolic model of Marinomonas mediterranea (strain ATCC 700492 / JCM 21426 / NBRC 103028 / MMB-1). It holds 23 reactions and 25 genes.
The model assigns no subsystems; reactions are grouped by the KEGG pathway of their KEGG reaction, so a group may be only a fragment of its pathway. Arrows are two-way because the pipeline did not curate directions.

reaction | equation | compartment | EC | gene rule | PMID
MNXR35757_i: alpha-D-Glucose 6-phosphate ketol-isomerase | beta-D-fructofuranose 6-phosphate(2-) <=> alpha-D-glucose 6-phosphate(2-) | intracellular | 5.3.1.9 | Marme_3611 or MetaCyc_GCPW_3703_MONOMER | -
MNXR34277_i: alpha-D-Glucose 1-phosphate 1,6-phosphomutase | alpha-D-glucose 6-phosphate(2-) <=> alpha-D-glucose 1-phosphate(2-) | intracellular | 5.4.2.10, 5.4.2.2, 5.4.2.5, 5.4.2.6, 5.4.2.8 | Marme_2045 or MetaCyc_GCPW_652_MONOMER or MetaCyc_GCPW_2098_MONOMER | -
MNXR37123_i: UTP:alpha-D-glucose-1-phosphate uridylyltransferase | H(+) + diphosphate(3-) + UDP-D-glucose(2-) <=> H(+) + UTP (3-) + alpha-D-glucose 1-phosphate(2-) | intracellular | 2.7.7.9 | Marme_3308 or MetaCyc_GCPW_3395_MONOMER | -
MNXR39729_i: UDP-glucose glucophosphohydrolase | H2O + UDP-D-glucose(2-) <=> 2 H(+) + UMP(2-) + alpha-D-glucose 1-phosphate(2-) | intracellular | 3.6.1.45, 3.6.1.8, 3.6.1.9 | Marme_1123 | -
MNXR33815_i: ATP:alpha-D-glucose-1-phosphate adenylyltransferase | H(+) + ATP + alpha-D-glucose 1-phosphate(2-) <=> diphosphate(3-) + ADP-D-glucose | intracellular | 2.7.7.27 | Marme_1095 or MetaCyc_GCPW_1126_MONOMER | -
MNXR59368_i: ADP-glucose:1,4-alpha-D-glucan 4-alpha-D-glucosyltransferase | linear maltodextrin + ADP <=> ADP-D-glucose + linear maltodextrin | intracellular | 2.4.1.21 | Marme_1094 | -
MNXR59322_i: 1,4-alpha-D-Glucan:1,4-alpha-D-glucan 6-alpha-D-(1,4-alpha-D-glucano)-transferase | linear maltodextrin <=> starch | intracellular | 2.4.1.18 | Marme_3128 | -
MNXR61295_i: R09995 | alpha,alpha-trehalose <=> starch | intracellular | - | Marme_3129 | -
MNXR59287_i: Sucrose:1,4-alpha-D-glucan 4-alpha-D-glucosyltransferase | sucrose + linear maltodextrin <=> beta-D-fructofuranose + linear maltodextrin | intracellular | 2.4.1.4 | Marme_0811 | -
MNXR59801_i: 1,4-alpha-D-Glucan:1,4-alpha-D-glucan 4-alpha-D-glycosyltransferase | maltose <=> D-glucopyranose + linear maltodextrin | intracellular | 2.4.1.25 | Marme_2279 or Marme_4036 | -
MNXR35952_i: ATP:D-fructose 6-phosphotransferase | H(+) + ADP + beta-D-fructofuranose 6-phosphate(2-) <=> beta-D-fructofuranose + ATP | intracellular | 2.7.1.1, 2.7.1.4 | Marme_4041 | -
MNXR11052_i: sucrose alpha-glucohydrolase | sucrose + H2O <=> beta-D-fructofuranose + alpha-D-glucose | intracellular | 3.2.1.20, 3.2.1.21, 3.2.1.22, 3.2.1.26, 3.2.1.48 | Marme_2279 or Marme_4036 | -
MNXR14890_i: ATP:alpha-D-glucose 6-phosphotransferase | H(+) + alpha-D-glucose 6-phosphate(2-) + ADP <=> ATP + alpha-D-glucose | intracellular | 2.7.1.1, 2.7.1.2 | Marme_1040 | -
MNXR59493_i: D-Glucoside glucohydrolase | H2O + D-glucoside <=> a primary alcohol + alpha-D-glucose | intracellular | 3.2.1.21 | Marme_0218 | -
MNXR14508_i: maltose glucohydrolase | maltose + H2O <=> 2 alpha-D-glucose | intracellular | 3.2.1.20 | Marme_2279 or Marme_4036 | -
MNXR14892_i: alpha-D-Glucose 6-phosphate phosphohydrolase | H2O + alpha-D-glucose 6-phosphate(2-) <=> phosphate + alpha-D-glucose | intracellular | 3.1.3.9 | Marme_1040 | -
MNXR34806_i: sucrose:phosphate alpha-D-glucosyltransferase | sucrose + phosphate <=> beta-D-fructofuranose + alpha-D-glucose 1-phosphate(2-) | intracellular | 2.4.1.7 | Marme_2483 or MetaCyc_GCPW_2546_MONOMER | -
MNXR24865_i: UDP-glucose:NAD+ 6-oxidoreductase | H2O + UDP-D-glucose(2-) + 2 NAD(+) <=> 3 H(+) + 2 NADH(2-) + UDP-alpha-D-glucuronate(3-) | intracellular | 1.1.1.22 | Marme_3285 or MetaCyc_GCPW_3372_MONOMER | -
MNXR35715_i: Pectin pectylhydrolase | H2O + a pectin <=> methanol + Pectate | intracellular | 3.1.1.11 | Marme_3122 | -
MNXR14507_i: cellobiose glucohydrolase | H2O + cellobiose <=> 2 beta-D-glucose | intracellular | 3.2.1.21 | Marme_0218 | -
MNXR35780_i: 1,4-beta-D-Glucan glucohydrolase | H2O + Cellulose <=> beta-D-glucose + Cellulose | intracellular | 3.2.1.21 | Marme_0218 | -
MNXR6562_i: beta-D-Glucose 1-phosphate 1,6-phosphomutase | beta-D-glucose 1-phosphate(2-) <=> beta-D-glucose 6-phosphate(2-) | intracellular | 5.4.2.6 | - | -
MNXR36197_i: 2,6-beta-D-Fructan fructanohydrolase | H2O + Levan <=> Levan | intracellular | 3.2.1.65 | Marme_3779 | -

Genes: Marme_3611, MetaCyc_GCPW_3703_MONOMER, Marme_2045, MetaCyc_GCPW_652_MONOMER, MetaCyc_GCPW_2098_MONOMER, Marme_1040, Marme_3308, MetaCyc_GCPW_3395_MONOMER, Marme_3285, MetaCyc_GCPW_3372_MONOMER, Marme_3122, Marme_4041, Marme_1123, Marme_0218, Marme_2279, Marme_4036, Marme_1095, MetaCyc_GCPW_1126_MONOMER, Marme_3128, Marme_0811, Marme_1094, Marme_3779, Marme_2483, MetaCyc_GCPW_2546_MONOMER, Marme_3129